Nucleotide metabolism - Cronobacter malonaticus CMCC45402
KEGG pathway csi01232
Organism: Cronobacter malonaticus CMCC45402 (Prokaryotes > Bacteria > Enterobacteria > Cronobacter)
Derived from the reference map by orthology, which does not show that the pathway is active here.
Class: Pathway map

## Deoxyribonucleotide biosynthesis, ADP/GDP/CDP/UDP => dATP/dGTP/dCTP/dUTP (module M00053, complete in this genome)
1) ADP => dADP. dADP + Thioredoxin disulfide + H2O <=> Thioredoxin + ADP (R02017, EC 1.17.4.1). Catalysed by ribonucleoside-diphosphate reductase alpha chain: P262_01250, P262_01869; ribonucleoside-diphosphate reductase beta chain: P262_01248, P262_01866.
2) dADP <=> dATP. ATP + dADP <=> ADP + dATP (R01137, EC 2.7.4.6). Catalysed by nucleoside-diphosphate kinase: P262_01470.
3) New starting compound: GDP => dGDP. dGDP + Thioredoxin disulfide + H2O <=> GDP + Thioredoxin (R02019, EC 1.17.4.1). Catalysed by ribonucleoside-diphosphate reductase alpha chain: P262_01250, P262_01869; ribonucleoside-diphosphate reductase beta chain: P262_01248, P262_01866.
4) dGDP <=> dGTP. ATP + dGDP <=> ADP + dGTP (R01857, EC 2.7.4.6). Catalysed by nucleoside-diphosphate kinase: P262_01470.
5) New starting compound: CDP => dCDP. dCDP + Thioredoxin disulfide + H2O <=> Thioredoxin + CDP (R02024, EC 1.17.4.1). Catalysed by ribonucleoside-diphosphate reductase alpha chain: P262_01250, P262_01869; ribonucleoside-diphosphate reductase beta chain: P262_01248, P262_01866.
6) dCDP <=> dCTP. ATP + dCDP <=> ADP + dCTP (R02326, EC 2.7.4.6). Catalysed by nucleoside-diphosphate kinase: P262_01470.
7) New starting compound: UDP <=> dUDP. dUDP + Thioredoxin disulfide + H2O <=> Thioredoxin + UDP (R02018, EC 1.17.4.1). Catalysed by ribonucleoside-diphosphate reductase alpha chain: P262_01250, P262_01869; ribonucleoside-diphosphate reductase beta chain: P262_01248, P262_01866.
8) dUDP <=> dUTP. ATP + dUDP <=> ADP + dUTP (R02331, EC 2.7.4.6). Catalysed by nucleoside-diphosphate kinase: P262_01470.

## Pyrimidine deoxyribonucleotide biosynthesis, UDP => dTTP (module M00938, complete in this genome)
1) UDP <=> dUDP. Reaction R02018 (P262_01250, P262_01869, P262_01248, P262_01866), as in step 7 of module M00053.
2) dUDP <=> dUTP. Reaction R02331 (P262_01470), as in step 8 of module M00053.
3) dUTP => dUMP. dUTP + H2O <=> dUMP + Diphosphate (R02100, EC 3.6.1.23). Catalysed by dUTP diphosphatase: P262_05670.
4) dUMP => dTMP. dUMP + 5,10-Methylenetetrahydrofolate <=> Dihydrofolate + dTMP (R02101, EC 2.1.1.45). Catalysed by thymidylate synthase: P262_01113.
5) dTMP => dTDP. ATP + dTMP <=> ADP + dTDP (R02094, EC 2.7.4.9). Catalysed by dTMP kinase: P262_03454.
6) dTDP <=> dTTP. ATP + dTDP <=> ADP + dTTP (R02093, EC 2.7.4.6). Catalysed by nucleoside-diphosphate kinase: P262_01470.

## Guanine ribonucleotide biosynthesis, IMP => GDP,GTP (module M00050, complete in this genome)
1) IMP => Xanthosine 5'-phosphate. IMP + NAD+ + H2O <=> Xanthosine 5'-phosphate + NADH + H+ (R01130, EC 1.1.1.205). Catalysed by IMP dehydrogenase: P262_01489.
2) Xanthosine 5'-phosphate => GMP. ATP + Xanthosine 5'-phosphate + Ammonia <=> AMP + Diphosphate + GMP (R01230, EC 6.3.5.2). Catalysed by GMP synthase (glutamine-hydrolysing): P262_01492. Alternatively: ATP + Xanthosine 5'-phosphate + L-Glutamine + H2O <=> AMP + Diphosphate + GMP + L-Glutamate (R01231, EC 6.3.5.2). Catalysed by GMP synthase (glutamine-hydrolysing): P262_01492.
3) GMP <=> GDP. ATP + GMP <=> ADP + GDP (R00332, EC 2.7.4.8). Catalysed by guanylate kinase: P262_05679.
4) GDP <=> GTP. ATP + GDP <=> ADP + GTP (R00330, EC 2.7.4.6). Catalysed by nucleoside-diphosphate kinase: P262_01470.

## Pyrimidine ribonucleotide biosynthesis, UMP => UDP/UTP,CDP/CTP (module M00052, complete in this genome)
1) UMP <=> UDP. ATP + UMP <=> ADP + UDP (R00158, EC 2.7.4.22). Catalysed by uridylate kinase: P262_04672.
2) UDP <=> UTP. ATP + UDP <=> ADP + UTP (R00156, EC 2.7.4.6). Catalysed by nucleoside-diphosphate kinase: P262_01470.
3) UTP => CTP. ATP + UTP + Ammonia <=> ADP + Orthophosphate + CTP (R00571, EC 6.3.4.2). Catalysed by CTP synthase: P262_01161. Alternatively: ATP + UTP + L-Glutamine + H2O <=> ADP + Orthophosphate + CTP + L-Glutamate (R00573, EC 6.3.4.2). Catalysed by CTP synthase: P262_01161.
4) CTP <=> CDP. ATP + CDP <=> ADP + CTP (R00570, EC 2.7.4.6). Catalysed by nucleoside-diphosphate kinase: P262_01470.

## Adenine ribonucleotide degradation, AMP => Urate (module M00958, complete in this genome)
1) AMP => IMP. Reaction R00181. No gene is listed for this step.
2) IMP => Inosine. IMP + H2O <=> Inosine + Orthophosphate (R01126, EC 3.1.3.5, 3.1.3.-). Catalysed by 5'-nucleotidase: P262_04002; 5'/3'-nucleotidase: P262_01195; 5'-nucleotidase / UDP-sugar diphosphatase: P262_04153; GMP/IMP 5'-nucleotidase: P262_00408.
3) From the substrate of step 1: AMP => Adenosine. AMP + H2O <=> Adenosine + Orthophosphate (R00183, EC 3.1.3.5). Catalysed by 5'-nucleotidase: P262_04002; 5'/3'-nucleotidase: P262_01195; 5'-nucleotidase / UDP-sugar diphosphatase: P262_04153.
4) Adenosine => Inosine. Adenosine + H2O <=> Inosine + Ammonia (R01560, EC 3.5.4.4). Catalysed by adenosine deaminase: P262_03106; purine-nucleoside/S-methyl-5'-thioadenosine phosphorylase / adenosine deaminase: P262_01376.
5) Inosine <=> Hypoxanthine. Inosine + Orthophosphate <=> Hypoxanthine + alpha-D-Ribose 1-phosphate (R01863, EC 2.4.2.1). Catalysed by purine-nucleoside phosphorylase: P262_04941; purine-nucleoside/S-methyl-5'-thioadenosine phosphorylase / adenosine deaminase: P262_01376; purine/pyrimidine-nucleoside phosphorylase: P262_04320.
6) Hypoxanthine => Xanthine. Hypoxanthine + NAD+ + H2O <=> Xanthine + NADH + H+ (R01768, EC 1.17.1.4). Catalysed by xanthine dehydrogenase YagR molybdenum-binding subunit: P262_05596; xanthine dehydrogenase YagS FAD-binding subunit: P262_05597; xanthine dehydrogenase YagT iron-sulfur-binding subunit: P262_05598.
7) Xanthine => Urate. Xanthine + NAD+ + H2O <=> Urate + NADH + H+ (R02103, EC 1.17.1.4). Catalysed by xanthine dehydrogenase YagR molybdenum-binding subunit: P262_05596; xanthine dehydrogenase YagS FAD-binding subunit: P262_05597; xanthine dehydrogenase YagT iron-sulfur-binding subunit: P262_05598.

## Adenine ribonucleotide biosynthesis, IMP => ADP,ATP (module M00049, complete in this genome)
1) IMP => N6-(1,2-Dicarboxyethyl)-AMP. GTP + IMP + L-Aspartate <=> GDP + Orthophosphate + N6-(1,2-Dicarboxyethyl)-AMP (R01135, EC 6.3.4.4). Catalysed by adenylosuccinate synthase: P262_00711.
2) N6-(1,2-Dicarboxyethyl)-AMP => AMP. N6-(1,2-Dicarboxyethyl)-AMP <=> Fumarate + AMP (R01083, EC 4.3.2.2). Catalysed by adenylosuccinate lyase: P262_03415.
3) AMP <=> ADP. ATP + AMP <=> 2 ADP (R00127, EC 2.7.4.3). Catalysed by adenylate kinase: P262_04163.
4) ADP <=> ATP. ATP + NDP <=> ADP + Nucleoside triphosphate (R00331, EC 2.7.4.6). Catalysed by nucleoside-diphosphate kinase: P262_01470.

## Guanine ribonucleotide degradation, GMP => Urate (module M00959, complete in this genome)
1) GMP => Guanosine. GMP + H2O <=> Guanosine + Orthophosphate (R01227, EC 3.1.3.5, 3.1.3.-). Catalysed by 5'-nucleotidase: P262_04002; 5'/3'-nucleotidase: P262_01195; 5'-nucleotidase / UDP-sugar diphosphatase: P262_04153; GMP/IMP 5'-nucleotidase: P262_00408.
2) Guanosine <=> Guanine. Guanosine + Orthophosphate <=> Guanine + alpha-D-Ribose 1-phosphate (R02147, EC 2.4.2.1). Catalysed by purine-nucleoside phosphorylase: P262_04941; purine-nucleoside/S-methyl-5'-thioadenosine phosphorylase / adenosine deaminase: P262_01376; purine/pyrimidine-nucleoside phosphorylase: P262_04320.
3) Guanine => Xanthine. Guanine + H2O <=> Xanthine + Ammonia (R01676, EC 3.5.4.3). Catalysed by guanine deaminase: P262_p1137.
4) Xanthine => Urate. Reaction R02103 (P262_05596, P262_05597, P262_05598), as in step 7 of module M00958.

## Further reactions
- AMP => Adenine. AMP + H2O <=> Adenine + D-Ribose 5-phosphate (R00182, EC 3.2.2.4). Catalysed by AMP nucleosidase: P262_02125; pyrimidine/purine-5'-nucleotide nucleosidase: P262_01143.
- Adenine <=> AMP. AMP + Diphosphate <=> Adenine + 5-Phospho-alpha-D-ribose 1-diphosphate (R00190, EC 2.4.2.7). Catalysed by adenine phosphoribosyltransferase: P262_04179.
- Hypoxanthine => IMP. IMP + Diphosphate <=> Hypoxanthine + 5-Phospho-alpha-D-ribose 1-diphosphate (R01132, EC 2.4.2.8). Catalysed by hypoxanthine phosphoribosyltransferase: P262_04724.
- GMP => IMP. IMP + Ammonia + NADP+ <=> GMP + NADPH + H+ (R01134, EC 1.7.1.7). Catalysed by GMP reductase: P262_04767.
- dGTP => Deoxyguanosine. dGTP + H2O <=> Deoxyguanosine + Triphosphate (R01856, EC 3.1.5.1). Catalysed by dGTPase: P262_04684.
- dGMP => Deoxyguanosine. dGMP + H2O <=> Deoxyguanosine + Orthophosphate (R01968, EC 3.1.3.5, 3.1.3.89). Catalysed by 5'-nucleotidase: P262_04002; 5'/3'-nucleotidase: P262_01195; 5'-deoxynucleotidase: P262_01816; 5'-nucleotidase / UDP-sugar diphosphatase: P262_04153.
- Deoxyguanosine <=> Guanine. Deoxyguanosine + Orthophosphate <=> Guanine + 2-Deoxy-D-ribose 1-phosphate (R01969, EC 2.4.2.1). Catalysed by purine-nucleoside phosphorylase: P262_04941.
- Guanine => GMP. GMP + Diphosphate <=> Guanine + 5-Phospho-alpha-D-ribose 1-diphosphate (R01229, EC 2.4.2.22, 2.4.2.8). Catalysed by hypoxanthine phosphoribosyltransferase: P262_04724; xanthine phosphoribosyltransferase: P262_04592.
- dGMP <=> dGDP. ATP + dGMP <=> ADP + dGDP (R02090, EC 2.7.4.8). Catalysed by guanylate kinase: P262_05679.
- CMP => Cytosine. CMP + H2O <=> Cytosine + D-Ribose 5-phosphate (R00510, EC 3.2.2.10). Catalysed by pyrimidine/purine-5'-nucleotide nucleosidase: P262_01143.
- Cytosine => Uracil. Cytosine + H2O <=> Uracil + Ammonia (R00974, EC 3.5.4.1). Catalysed by cytosine/creatinine deaminase: P262_04998.
- Uracil => UMP. UMP + Diphosphate <=> Uracil + 5-Phospho-alpha-D-ribose 1-diphosphate (R00966, EC 2.4.2.9). Catalysed by uracil phosphoribosyltransferase: P262_01501.
- UMP => Uridine. UMP + H2O <=> Uridine + Orthophosphate (R00963, EC 3.1.3.5, 3.1.3.-). Catalysed by 5'-nucleotidase: P262_04002; 5'/3'-nucleotidase: P262_01195; pyrimidine 5'-nucleotidase: P262_04961; 5'-nucleotidase / UDP-sugar diphosphatase: P262_04153.
- Uridine => UMP. ATP + Uridine <=> ADP + UMP (R00964, EC 2.7.1.48). Catalysed by uridine kinase: P262_02032.
- UMP => Uracil. UMP + H2O <=> Uracil + D-Ribose 5-phosphate (R12955, EC 3.2.2.10). Catalysed by pyrimidine/purine-5'-nucleotide nucleosidase: P262_01143.
- Uridine => UMP. GTP + Uridine <=> GDP + UMP (R00968, EC 2.7.1.48). Catalysed by uridine kinase: P262_02032.
- Uridine => Uracil. Uridine + H2O <=> Uracil + D-Ribose (R01080, EC 3.2.2.3, 3.2.2.8). Catalysed by non-specific riboncleoside hydrolase: P262_04865.
- Uridine <=> Uracil. Uridine + Orthophosphate <=> Uracil + alpha-D-Ribose 1-phosphate (R01876, EC 2.4.2.2, 2.4.2.3). Catalysed by uridine phosphorylase: P262_05446; purine/pyrimidine-nucleoside phosphorylase: P262_04320.
- CMP => Cytidine. CMP + H2O <=> Cytidine + Orthophosphate (R00511, EC 3.1.3.5, 3.1.3.-). Catalysed by 5'-nucleotidase: P262_04002; 5'/3'-nucleotidase: P262_01195; pyrimidine 5'-nucleotidase: P262_04961; 5'-nucleotidase / UDP-sugar diphosphatase: P262_04153.
- Cytidine => CMP. ATP + Cytidine <=> ADP + CMP (R00513, EC 2.7.1.48). Catalysed by uridine kinase: P262_02032.
- CMP <=> CDP. ATP + CMP <=> ADP + CDP (R00512, EC 2.7.4.25). Catalysed by CMP/dCMP kinase: P262_03684.
- Cytidine => CMP. GTP + Cytidine <=> GDP + CMP (R00517, EC 2.7.1.48). Catalysed by uridine kinase: P262_02032.
- Cytidine => Uridine. Cytidine + H2O <=> Uridine + Ammonia (R01878, EC 3.5.4.5). Catalysed by cytidine deaminase: P262_01948.
- Cytidine => Cytosine. Cytidine + H2O <=> Cytosine + D-Ribose (R02137, EC 3.2.2.8). Catalysed by non-specific riboncleoside hydrolase: P262_04865.
- Cytidine <=> Cytosine. Cytidine + Orthophosphate <=> Cytosine + alpha-D-Ribose 1-phosphate (R02296, EC 2.4.2.2). Catalysed by purine/pyrimidine-nucleoside phosphorylase: P262_04320.
- dCTP => dCMP. dCTP + H2O <=> dCMP + Diphosphate (R01668, EC 3.6.1.65). Catalysed by (d)CTP diphosphatase: P262_03343.
- dUMP => dUDP. ATP + dUMP <=> ADP + dUDP (R02098, EC 2.7.4.9). Catalysed by dTMP kinase: P262_03454.
- dUMP => Deoxyuridine. dUMP + H2O <=> Deoxyuridine + Orthophosphate (R02102, EC 3.1.3.5, 3.1.3.89, 3.1.3.-). Catalysed by 5'-nucleotidase: P262_04002; 5'/3'-nucleotidase: P262_01195; 5'-deoxynucleotidase: P262_01816; pyrimidine 5'-nucleotidase: P262_04961; 5'-nucleotidase / UDP-sugar diphosphatase: P262_04153.
- Deoxyuridine => dUMP. ATP + Deoxyuridine <=> ADP + dUMP (R02099, EC 2.7.1.21). Catalysed by thymidine kinase: P262_02524.
- dCMP => Deoxycytidine. dCMP + H2O <=> Deoxycytidine + Orthophosphate (R01664, EC 3.1.3.5, 3.1.3.89, 3.1.3.-). Catalysed by 5'-nucleotidase: P262_04002; 5'/3'-nucleotidase: P262_01195; 5'-deoxynucleotidase: P262_01816; pyrimidine 5'-nucleotidase: P262_04961; 5'-nucleotidase / UDP-sugar diphosphatase: P262_04153.
- dCMP <=> dCDP. ATP + dCMP <=> ADP + dCDP (R01665, EC 2.7.4.25). Catalysed by CMP/dCMP kinase: P262_03684.
- Deoxycytidine => Deoxyuridine. Deoxycytidine + H2O <=> Deoxyuridine + Ammonia (R02485, EC 3.5.4.5). Catalysed by cytidine deaminase: P262_01948.
- dCTP => dUTP. dCTP + H2O <=> dUTP + Ammonia (R02325, EC 3.5.4.13). Catalysed by dCTP deaminase: P262_02033.
- dTMP => Thymidine. dTMP + H2O <=> Thymidine + Orthophosphate (R01569, EC 3.1.3.5, 3.1.3.89, 3.1.3.-). Catalysed by 5'-nucleotidase: P262_04002; 5'/3'-nucleotidase: P262_01195; 5'-deoxynucleotidase: P262_01816; pyrimidine 5'-nucleotidase: P262_04961; 5'-nucleotidase / UDP-sugar diphosphatase: P262_04153.
- Thymidine => dTMP. ATP + Thymidine <=> ADP + dTMP (R01567, EC 2.7.1.21). Catalysed by thymidine kinase: P262_02524.
- dTMP => Thymine. dTMP + H2O <=> Thymine + 2-Deoxy-D-ribose 1-phosphate (R12956, EC 3.2.2.10). Catalysed by pyrimidine/purine-5'-nucleotide nucleosidase: P262_01143.
- Thymidine <=> Thymine. Thymidine + Orthophosphate <=> Thymine + 2-Deoxy-D-ribose 1-phosphate (R01570, EC 2.4.2.2, 2.4.2.4). Catalysed by thymidine phosphorylase: P262_04944; purine/pyrimidine-nucleoside phosphorylase: P262_04320.
- dTTP => dTMP. dTTP + H2O <=> dTMP + Diphosphate (R11323, EC 3.6.1.9, 3.6.1.-). Catalysed by nucleoside triphosphate diphosphatase: P262_01159; nucleoside triphosphate pyrophosphatase: P262_05336.
- Inosine <=> IMP. ATP + Inosine <=> ADP + IMP (R01131, EC 2.7.1.73). Catalysed by inosine kinase: P262_04157.
- Adenosine <=> Adenine. Adenosine + Orthophosphate <=> Adenine + alpha-D-Ribose 1-phosphate (R01561, EC 2.4.2.1). Catalysed by purine-nucleoside phosphorylase: P262_04941; purine-nucleoside/S-methyl-5'-thioadenosine phosphorylase / adenosine deaminase: P262_01376; purine/pyrimidine-nucleoside phosphorylase: P262_04320.
- Xanthine => Xanthosine 5'-phosphate. Xanthosine 5'-phosphate + Diphosphate <=> Xanthine + 5-Phospho-alpha-D-ribose 1-diphosphate (R02142, EC 2.4.2.22, 2.4.2.8). Catalysed by hypoxanthine phosphoribosyltransferase: P262_04724; xanthine phosphoribosyltransferase: P262_04592.
- Xanthosine 5'-phosphate => Xanthosine. Xanthosine 5'-phosphate + H2O <=> Xanthosine + Orthophosphate (R02719, EC 3.1.3.5). Catalysed by 5'-nucleotidase: P262_04002; 5'/3'-nucleotidase: P262_01195; 5'-nucleotidase / UDP-sugar diphosphatase: P262_04153.
- Xanthosine <=> Xanthine. Xanthosine + Orthophosphate <=> Xanthine + alpha-D-Ribose 1-phosphate (R02297, EC 2.4.2.1). Catalysed by purine-nucleoside phosphorylase: P262_04941; purine/pyrimidine-nucleoside phosphorylase: P262_04320.
- ATP => AMP. ATP + H2O <=> AMP + Diphosphate (R00087, EC 3.6.1.9). Catalysed by nucleoside triphosphate diphosphatase: P262_01159.
- ATP => dATP. ATP + Formate <=> dATP + CO2 + H2O (R11634, EC 1.1.98.6). Catalysed by ribonucleoside-triphosphate reductase (formate): P262_00816.
- GTP => GMP. GTP + H2O <=> GMP + Diphosphate (R00426, EC 3.6.1.9). Catalysed by nucleoside triphosphate diphosphatase: P262_01159.
- GTP => dGTP. GTP + Formate <=> dGTP + CO2 + H2O (R11633, EC 1.1.98.6). Catalysed by ribonucleoside-triphosphate reductase (formate): P262_00816.
- UTP => UMP. UTP + H2O <=> UMP + Diphosphate (R00662, EC 3.6.1.9, 3.6.1.-). Catalysed by nucleoside triphosphate diphosphatase: P262_01159; nucleoside triphosphate pyrophosphatase: P262_05336; UTP pyrophosphatase: P262_05172.
- UTP => dUTP. UTP + Formate <=> dUTP + CO2 + H2O (R11635, EC 1.1.98.6). Catalysed by ribonucleoside-triphosphate reductase (formate): P262_00816.
- CTP => CMP. CTP + H2O <=> CMP + Diphosphate (R00515, EC 3.6.1.65, 3.6.1.9, 3.6.1.-). Catalysed by nucleoside triphosphate diphosphatase: P262_01159; nucleoside triphosphate pyrophosphatase: P262_05336; (d)CTP diphosphatase: P262_03343.
- CTP => dCTP. CTP + Formate <=> dCTP + CO2 + H2O (R11636, EC 1.1.98.6). Catalysed by ribonucleoside-triphosphate reductase (formate): P262_00816.
- Guanosine <=> GMP. ATP + Guanosine <=> ADP + GMP (R01228, EC 2.7.1.73). Catalysed by inosine kinase: P262_04157.
- XTP => Xanthosine 5'-phosphate. XTP + H2O <=> Xanthosine 5'-phosphate + Diphosphate (R02720, EC 3.6.1.66). Catalysed by XTP/dITP diphosphohydrolase: P262_00983.
- dIDP <=> dITP. ATP + dIDP <=> ADP + dITP (R03530, EC 2.7.4.6). Catalysed by nucleoside-diphosphate kinase: P262_01470.
- dITP => 2'-Deoxyinosine 5'-phosphate. dITP + H2O <=> 2'-Deoxyinosine 5'-phosphate + Diphosphate (R03531, EC 3.6.1.66). Catalysed by XTP/dITP diphosphohydrolase: P262_00983.
- 2'-Deoxyinosine 5'-phosphate => Deoxyinosine. 2'-Deoxyinosine 5'-phosphate + H2O <=> Deoxyinosine + Orthophosphate (R12958, EC 3.1.3.5, 3.1.3.89). Catalysed by 5'-nucleotidase: P262_04002; 5'/3'-nucleotidase: P262_01195; 5'-deoxynucleotidase: P262_01816; 5'-nucleotidase / UDP-sugar diphosphatase: P262_04153.
- Deoxyinosine <=> Hypoxanthine. Deoxyinosine + Orthophosphate <=> Hypoxanthine + 2-Deoxy-D-ribose 1-phosphate (R02748, EC 2.4.2.1). Catalysed by purine-nucleoside phosphorylase: P262_04941.
- XTP => XDP. XTP + H2O <=> XDP + Orthophosphate (R12589, EC 3.6.1.73). Catalysed by inosine/xanthosine triphosphatase: P262_04911.
- ITP => IDP. ITP + H2O <=> IDP + Orthophosphate (R00719, EC 3.6.1.73). Catalysed by inosine/xanthosine triphosphatase: P262_04911.
- IDP <=> ITP. ATP + IDP <=> ADP + ITP (R00722, EC 2.7.4.6). Catalysed by nucleoside-diphosphate kinase: P262_01470.
- dAMP <=> dADP. ATP + dAMP <=> ADP + dADP (R01547, EC 2.7.4.3). Catalysed by adenylate kinase: P262_04163.
- dAMP => Deoxyadenosine. dAMP + H2O <=> Deoxyadenosine + Orthophosphate (R02088, EC 3.1.3.5, 3.1.3.89). Catalysed by 5'-nucleotidase: P262_04002; 5'/3'-nucleotidase: P262_01195; 5'-deoxynucleotidase: P262_01816; 5'-nucleotidase / UDP-sugar diphosphatase: P262_04153.
- Deoxyadenosine => Deoxyinosine. Deoxyadenosine + H2O <=> Deoxyinosine + Ammonia (R02556, EC 3.5.4.4). Catalysed by adenosine deaminase: P262_03106.
- Deoxyadenosine <=> Adenine. Deoxyadenosine + Orthophosphate <=> Adenine + 2-Deoxy-D-ribose 1-phosphate (R02557, EC 2.4.2.1). Catalysed by purine-nucleoside phosphorylase: P262_04941.

## Modules complete in this genome
- Adenine ribonucleotide biosynthesis, IMP => ADP,ATP (M00049)
- Guanine ribonucleotide biosynthesis, IMP => GDP,GTP (M00050)
- Pyrimidine ribonucleotide biosynthesis, UMP => UDP/UTP,CDP/CTP (M00052)
- Deoxyribonucleotide biosynthesis, ADP/GDP/CDP/UDP => dATP/dGTP/dCTP/dUTP (M00053)
- Pyrimidine deoxyribonucleotide biosynthesis, UDP => dTTP (M00938)
- Guanine ribonucleotide degradation, GMP => Urate (M00959)
- Adenine ribonucleotide degradation, AMP => Urate (M00958)
